TCA cycle IV (2-oxoglutarate decarboxylase) in an organism or community that the file does not name
Subsystem of GCA_003086375-draft (mjrimon/Sulfolobus-panGEM), a genome-scale metabolic model of an organism or community that the file does not name. It holds 15 reactions and 4 genes.

1. acetyl-CoA:oxaloacetate C-acetyltransferase (thioester-hydrolysing) (rxn00256_c0), EC 2.3.3.3, 2.3.3.16, 2.3.3.1, 4.1.3.7
   H2O + Acetyl-CoA + Oxaloacetate -> H+ + CoA + Citrate  (cytosol)
   Genes: PVU70854.1

2. citrate hydroxymutase (rxn00973_c0), EC 4.2.1.3, 4.2.1.4
   Citrate <-> Isocitrate  (cytosol)
   Genes: PVU70996.1

3. isocitrate hydro-lyase (cis-aconitate-forming) (rxn01388_c0), EC 4.2.1.3, 4.2.1.4
   Isocitrate <-> H2O + cis-Aconitate  (cytosol)
   Genes: PVU70996.1

4. citrate hydro-lyase (cis-aconitate-forming) (rxn00974_c0), EC 4.2.1.3, 4.2.1.4
   Citrate <-> H2O + cis-Aconitate  (cytosol)
   Genes: PVU70996.1

5. isocitrate hydro-lyase (cis-aconitate-forming) (rxn15280_c0), EC 4.2.1.3, 4.2.1.4
   D-threo-Isocitric acid <-> H2O + cis-Aconitate  (cytosol)
   Genes: PVU70996.1

6. isocitrate hydro-lyase (cis-aconitate-forming) (rxn15281_c0), EC 4.2.1.3, 4.2.1.4
   D-erythro-Isocitric acid <-> H2O + cis-Aconitate  (cytosol)
   Genes: PVU70996.1

7. citrate hydroxymutase (rxn15171_c0), EC 4.2.1.3, 4.2.1.4
   Citrate <-> D-threo-Isocitric acid  (cytosol)
   Genes: PVU70996.1

8. citrate hydroxymutase (rxn15172_c0), EC 4.2.1.3, 4.2.1.4
   Citrate <-> D-erythro-Isocitric acid  (cytosol)
   Genes: PVU70996.1

9. (S)-malate hydro-lyase (fumarate-forming) (rxn00799_c0), EC 4.2.1.2
   L-Malate <-> H2O + Fumarate  (cytosol)
   Genes: PVU70600.1

10. fumarate reductase (rxn08527_c0), EC 1.3.5.1
   Fumarate + Menaquinol 8 -> Succinate + Menaquinone 8  (cytosol)
   Genes: PVU70843.1

11. fumarate reductase complex (i.e. FRD, involved in anaerobic respiration, repressed in aerobic respiration) (rxn09272_c0), EC 1.3.5.1
   Succinate + Ubiquinone-8 -> Fumarate + Ubiquinol-8  (cytosol)
   Genes: PVU70843.1

12. fumarate reductase (rxn08528_c0), EC 1.3.5.1
   Fumarate + 2-Demethylmenaquinol 8 -> Succinate + 2-Demethylmenaquinone 8  (cytosol)
   Genes: PVU70843.1

13. Succinic dehydrogenase (rxn09417_c0), EC 1.3.5.1
   Succinate + Ubiquinone-6 -> Fumarate + Ubiquinol-6  (cytosol)
   Genes: PVU70843.1

14. succinate dehydrogenase (menaquinol 7:0 proton) (rxn13706_c0), EC 1.3.5.1
   Fumarate [cytosol] + mql7 [extracellular space] <-> Succinate [cytosol] + Menaquinone 7 [extracellular space]
   Genes: PVU70843.1

15. succinate dehydrogenase (methylmenaquinol 7: 0proton) (rxn13707_c0), EC 1.3.5.1
   Fumarate [cytosol] + methymenaquinol 7 [extracellular space] -> Succinate [cytosol] + methylmenaquinone 7 [extracellular space]
   Genes: PVU70843.1